Aliivibrio_salmonicida_A_A25_bc69_testmultiplegenomes (TheMEMOLab/SalmonMicrobialGenomeAtlas_SMGA): Fatty acid oxidation
Organism: Aliivibrio salmonicida
14 reactions and 8 genes.

1. acetyl-CoA C-acyltransferase (butanoyl-CoA) (r), EC 2.3.1.16, 2.3.1.9
   Acetyl-CoA + Butanoyl-CoA <=> 3-Oxohexanoyl-CoA + Coenzyme A  (cytosol)
   Genes: Aliivibrio_salmonicida_A_A25_bc69__testmultiplegenomes.RAST.CDS.15 or Aliivibrio_salmonicida_A_A25_bc69__testmultiplegenomes.RAST.CDS.2103

2. acetyl-CoA C-acyltransferase (hexanoyl-CoA) (r), EC 2.3.1.9
   Acetyl-CoA + Hexanoyl-CoA (n-C6:0CoA) <=> 3-Oxooctanoyl-CoA + Coenzyme A  (cytosol)
   Genes: Aliivibrio_salmonicida_A_A25_bc69__testmultiplegenomes.RAST.CDS.2103 or Aliivibrio_salmonicida_A_A25_bc69__testmultiplegenomes.RAST.CDS.15

3. acetyl-CoA C-acyltransferase (octanoyl-CoA) (r), EC 2.3.1.16, 2.3.1.9
   Acetyl-CoA + Octanoyl-CoA (n-C8:0CoA) <=> 3-Oxodecanoyl-CoA + Coenzyme A  (cytosol)
   Genes: (Aliivibrio_salmonicida_A_A25_bc69__testmultiplegenomes.RAST.CDS.2103 or Aliivibrio_salmonicida_A_A25_bc69__testmultiplegenomes.RAST.CDS.15) or (Aliivibrio_salmonicida_A_A25_bc69__testmultiplegenomes.RAST.CDS.2103 or Aliivibrio_salmonicida_A_A25_bc69__testmultiplegenomes.RAST.CDS.15)

4. acetyl-CoA C-acyltransferase (decanoyl-CoA) (r), EC 2.3.1.9
   Acetyl-CoA + Decanoyl-CoA (n-C10:0CoA) <=> 3-Oxododecanoyl-CoA + Coenzyme A  (cytosol)
   Genes: (Aliivibrio_salmonicida_A_A25_bc69__testmultiplegenomes.RAST.CDS.2103 or Aliivibrio_salmonicida_A_A25_bc69__testmultiplegenomes.RAST.CDS.15) or (Aliivibrio_salmonicida_A_A25_bc69__testmultiplegenomes.RAST.CDS.15 or Aliivibrio_salmonicida_A_A25_bc69__testmultiplegenomes.RAST.CDS.2103)

5. acetyl-CoA C-acyltransferase (dodecanoyl-CoA) (r), EC 2.3.1.16, 2.3.1.9
   Acetyl-CoA + Dodecanoyl-CoA (n-C12:0CoA) <=> 3-Oxotetradecanoyl-CoA + Coenzyme A  (cytosol)
   Genes: (Aliivibrio_salmonicida_A_A25_bc69__testmultiplegenomes.RAST.CDS.15 or Aliivibrio_salmonicida_A_A25_bc69__testmultiplegenomes.RAST.CDS.2103) or (Aliivibrio_salmonicida_A_A25_bc69__testmultiplegenomes.RAST.CDS.2103 or Aliivibrio_salmonicida_A_A25_bc69__testmultiplegenomes.RAST.CDS.15)

6. acetyl-CoA C-acyltransferase (tetradecanoyl-CoA) (r), EC 2.3.1.155, 2.3.1.16, 2.3.1.9
   Acetyl-CoA + Tetradecanoyl-CoA (n-C14:0CoA) <=> 3-oxopalmitoyl-CoA(4-) + Coenzyme A  (cytosol)
   Genes: Aliivibrio_salmonicida_A_A25_bc69__testmultiplegenomes.RAST.CDS.15 or Aliivibrio_salmonicida_A_A25_bc69__testmultiplegenomes.RAST.CDS.2103

7. Acetyl Coenzyme A Carboxylase, EC 6.4.1.2
   Acetyl-CoA + ATP + Bicarbonate => ADP + proton + Malonyl-CoA + hydrogenphosphate  (cytosol)
   Genes: Aliivibrio_salmonicida_A_A25_bc69__testmultiplegenomes.RAST.CDS.2246 or Aliivibrio_salmonicida_A_A25_bc69__testmultiplegenomes.RAST.CDS.883

8. Malonyl Coenzyme A-Acp Transacylase, EC 2.3.1.-, 2.3.1.0, 2.3.1.39
   acyl carrier protein + Malonyl-CoA <=> Coenzyme A + Malonyl-[acyl-carrier protein]  (cytosol)
   Genes: (Aliivibrio_salmonicida_A_A25_bc69__testmultiplegenomes.RAST.CDS.1986 or Aliivibrio_salmonicida_A_A25_bc69__testmultiplegenomes.RAST.CDS.2014) or Aliivibrio_salmonicida_A_A25_bc69__testmultiplegenomes.RAST.CDS.2016

9. Acetyl Coenzyme A Acp Transacylase, EC 2.3.1.-, 2.3.1.179, 2.3.1.180
   acyl carrier protein + Acetyl-CoA <=> Acetyl-ACP + Coenzyme A  (cytosol)
   Genes: Aliivibrio_salmonicida_A_A25_bc69__testmultiplegenomes.RAST.CDS.2014 or Aliivibrio_salmonicida_A_A25_bc69__testmultiplegenomes.RAST.CDS.1986

10. fatty-acid-CoA thioesterase (dodecanoate), EC 3.1.2.2
   Dodecanoyl-CoA (n-C12:0CoA) + Water => Coenzyme A + laurate + proton  (cytosol)
   Genes: Aliivibrio_salmonicida_A_A25_bc69__testmultiplegenomes.RAST.CDS.1012

11. fatty-acid-CoA thioesterase (tetradecenoate)
   Water + Tetradecenoyl-CoA (n-C14:1CoA) => Coenzyme A + proton + tetradecenoate (n-C14:1)  (cytosol)
   Genes: Aliivibrio_salmonicida_A_A25_bc69__testmultiplegenomes.RAST.CDS.1012

12. fatty-acid-CoA thioesterase (hexadecanoate), EC 3.1.2.2, 3.1.2.22
   Water + Palmitoyl-CoA (n-C16:0CoA) => Coenzyme A + proton + Hexadecanoate (n-C16:0)  (cytosol)
   Genes: Aliivibrio_salmonicida_A_A25_bc69__testmultiplegenomes.RAST.CDS.1012

13. fatty-acid-CoA thioesterase (octadecanoate), EC 3.1.2.2
   Water + Stearoyl-CoA (n-C18:0CoA) => Coenzyme A + proton + octadecanoate (n-C18:0)  (cytosol)
   Genes: Aliivibrio_salmonicida_A_A25_bc69__testmultiplegenomes.RAST.CDS.1012

14. fatty-acid-CoA thioesterase (tetradecanoate)
   Water + Tetradecanoyl-CoA (n-C14:0CoA) => Coenzyme A + proton + tetradecanoate (n-C14:0)  (cytosol)
   Genes: Aliivibrio_salmonicida_A_A25_bc69__testmultiplegenomes.RAST.CDS.1012

Genes: Aliivibrio_salmonicida_A_A25_bc69__testmultiplegenomes.RAST.CDS.15, Aliivibrio_salmonicida_A_A25_bc69__testmultiplegenomes.RAST.CDS.2103, Aliivibrio_salmonicida_A_A25_bc69__testmultiplegenomes.RAST.CDS.2246, Aliivibrio_salmonicida_A_A25_bc69__testmultiplegenomes.RAST.CDS.883, Aliivibrio_salmonicida_A_A25_bc69__testmultiplegenomes.RAST.CDS.2014, Aliivibrio_salmonicida_A_A25_bc69__testmultiplegenomes.RAST.CDS.1986, Aliivibrio_salmonicida_A_A25_bc69__testmultiplegenomes.RAST.CDS.1012, Aliivibrio_salmonicida_A_A25_bc69__testmultiplegenomes.RAST.CDS.2016